One subsystem of SRR9274918.asm1 (Gibbons-Lab/2021_microbiome_course_data), a genome-scale metabolic model of an organism or community that the file does not name: 13 reactions and 11 genes.
The model file names no subsystems; reactions are grouped by the subsystem or pathway that their identifiers have in BiGG, VMH, KEGG or MetaCyc, so a group may be only a fragment of its pathway.

1. Beta-glucosidase, EC 3.2.1.21, 3.2.1.74
   Cellobiose + H2O <-> 2 D-Glucose  (cytosol)
   Genes: k141_63_4
   KEGG R00306, R06104; MetaNetX MNXR96241

2. Maltose 6  phosphate glucosidase, EC 3.2.1.122
   H2O + Maltose 6'-phosphate <-> D-Glucose 6-phosphate + D-Glucose  (cytosol)
   Rhea 20421, 20422; KEGG R00838, R06115; MetaNetX MNXR101336

3. FFSD_2
   H2O + Sucrose 6-phosphate -> Beta-D-fructose + D-Glucose 6-phosphate  (cytosol)
   Genes: k141_25_62

4. Glycogen synthase  ADPGlc   4 units
   4 ADPglucose -> 4 ADP + Glycogen 4 units linear glucan + 4 H+  (cytosol)

5. 1 4 alpha glucan branching enzyme  glyg4n   bglyg4n
   Glycogen 4 units linear glucan -> Branching glycogen 4 units  (cytosol)
   Genes: k141_18_23

6. Glycogen phosphorylase  4 units
   Branching glycogen 4 units + 4 Phosphate -> 4 D-Glucose 1-phosphate  (cytosol)
   Genes: k141_35_27

7. Glycogen debranching enzyme  bglyg4n   glyg4n
   Branching glycogen 4 units -> Glycogen 4 units linear glucan  (cytosol)
   Genes: k141_18_6

8. Glycogen phosphorylase  4 units
   Glycogen 4 units linear glucan + 4 Phosphate -> 4 D-Glucose 1-phosphate  (cytosol)
   Genes: k141_35_27

9. Isoamylase
   Branching glycogen 4 units + H2O -> Maltotetraose  (cytosol)
   Genes: k141_18_6

10. RXN-12960
   ATP + Maltose <-> ADP + H+ + Alpha-maltose 1-phosphate  (cytosol)
   Genes: k141_113_23

11. Maltosyltransferase  4 units specific
   2 Alpha-maltose 1-phosphate -> Glycogen 4 units linear glucan + 2 Phosphate  (cytosol)
   Genes: k141_98_118

12. Alpha glucosidase, EC 3.2.1.20
   H2O + Maltose -> 2 D-Glucose  (cytosol)
   Genes: k141_14_5 or k141_14_7 or k141_25_14
   KEGG R00028; MetaNetX MNXR101350

13. MNXR86162
   Maltose + Phosphate -> H2O + Maltose 6'-phosphate  (cytosol)
   Genes: k141_35_62

Subsystem: Starch and sucrose metabolism